Flavobacterium_sp__A33_bc77__testmultiplegenomes_RAST_fbamodel_SEED_model (TheMEMOLab/SalmonMicrobialGenomeAtlas_SMGA): Fatty acid biosynthesis
Organism: Flavobacterium sp.
34 reactions and 21 genes.
The model file names no subsystems; reactions are grouped by the subsystem or pathway that their identifiers have in BiGG, VMH, KEGG or MetaCyc, so a group may be only a fragment of its pathway.

- (R)-3-Hydroxyoctanoyl-[acyl-carrier protein] <=> H2O + (2E)-Octenoyl-[acp] in the cytosol_0. (3R)-3-Hydroxybutanoyl-[acyl-carrier-protein] hydro-lyase (EC 2.3.1.85, 2.3.1.86, 4.2.1.58), encoded by Flavobacterium_sp._A33_bc77__testmultiplegenomes.RAST.CDS.730 or Flavobacterium_sp._A33_bc77__testmultiplegenomes.RAST.CDS.655.
- NADH + H+ + (2E)-Octenoyl-[acp] => NAD + Octanoyl-ACP in the cytosol_0. Octanoyl acyl carrier protein malonyl CoA C acyltransferasedecarboxylating oxoacyl and enoyl reducing (EC 1.3.1.9, 2.3.1.86), encoded by Flavobacterium_sp._A33_bc77__testmultiplegenomes.RAST.CDS.1252 or Flavobacterium_sp._A33_bc77__testmultiplegenomes.RAST.CDS.1250.
- Octanoyl-ACP + Malonyl-acyl-carrierprotein- => CO2 + 3-oxodecanoyl-acp + ACP in the cytosol_0. Octanoyl acyl carrier protein malonyl acyl carrier protein C acyltransferase decarboxylating (EC 2.3.1.179, 2.3.1.180, 2.3.1.41), encoded by Flavobacterium_sp._A33_bc77__testmultiplegenomes.RAST.CDS.654 or (Flavobacterium_sp._A33_bc77__testmultiplegenomes.RAST.CDS.2743 or Flavobacterium_sp._A33_bc77__testmultiplegenomes.RAST.CDS.2344).
- NADP + (R)-3-Hydroxydecanoyl-[acyl-carrier protein] <=> NADPH + H+ + 3-oxodecanoyl-acp in the cytosol_0. (3R)-3-Hydroxydecanoyl-[acyl-carrier-protein]:NADP+ oxidoreductase (EC 1.1.1.100, 2.3.1.85, 2.3.1.86), encoded by Flavobacterium_sp._A33_bc77__testmultiplegenomes.RAST.CDS.722.
- CoA + H+ + hexadecanoyl-acp <=> Palmitoyl-CoA + ACP in the cytosol_0. Acyl carrier protein acetyltransferase, encoded by Flavobacterium_sp._A33_bc77__testmultiplegenomes.RAST.CDS.2002.
- H+ + Malonyl-CoA + ACP <=> CoA + Malonyl-acyl-carrierprotein- in the cytosol_0. Malonyl CoA acyl carrier protein S malonyltransferase (EC 2.3.1.39, 2.3.1.85, 2.3.1.86), encoded by (Flavobacterium_sp._A33_bc77__testmultiplegenomes.RAST.CDS.2343 or Flavobacterium_sp._A33_bc77__testmultiplegenomes.RAST.CDS.653) or Flavobacterium_sp._A33_bc77__testmultiplegenomes.RAST.CDS.2002.
- Butyryl-ACP + Malonyl-acyl-carrierprotein- => CO2 + 3-Oxohexanoyl-[acp] + ACP in the cytosol_0. butyryl acyl carrier protein malonyl acyl carrier protein C acyltransferase decarboxylating (EC 2.3.1.179, 2.3.1.180, 2.3.1.41), encoded by Flavobacterium_sp._A33_bc77__testmultiplegenomes.RAST.CDS.654 or (Flavobacterium_sp._A33_bc77__testmultiplegenomes.RAST.CDS.2344 or Flavobacterium_sp._A33_bc77__testmultiplegenomes.RAST.CDS.2743).
- NADP + D-3-Hydroxyhexanoyl-[acp] <=> NADPH + 3-Oxohexanoyl-[acp] in the cytosol_0. (3R)-3-Hydroxyhexanoyl-[acyl-carrier-protein]:NADP+ oxidoreductase (EC 1.1.1.100, 2.3.1.85, 2.3.1.86), encoded by Flavobacterium_sp._A33_bc77__testmultiplegenomes.RAST.CDS.722.
- Acetyl-CoA + ACP <=> CoA + Acetyl-ACP in the cytosol_0. acetyl-CoA:[acyl-carrier-protein] S-acetyltransferase (EC 2.3.1.179, 2.3.1.180, 2.3.1.38), encoded by Flavobacterium_sp._A33_bc77__testmultiplegenomes.RAST.CDS.2343 or Flavobacterium_sp._A33_bc77__testmultiplegenomes.RAST.CDS.653.
- Malonyl-acyl-carrierprotein- + Acetyl-ACP => CO2 + Acetoacetyl-ACP + ACP in the cytosol_0. Acyl acyl carrier protein malonyl acyl carrier protein C acyltransferase decarboxylating (EC 2.3.1.179, 2.3.1.180, 2.3.1.41), encoded by Flavobacterium_sp._A33_bc77__testmultiplegenomes.RAST.CDS.654 or (Flavobacterium_sp._A33_bc77__testmultiplegenomes.RAST.CDS.2743 or Flavobacterium_sp._A33_bc77__testmultiplegenomes.RAST.CDS.2344).
- NADP + (R)-3-Hydroxybutanoyl-[acyl-carrier protein] <=> NADPH + Acetoacetyl-ACP in the cytosol_0. (3R)-3-Hydroxybutanoyl-[acyl-carrier protein]:NADP+ oxidoreductase (EC 1.1.1.100, 2.3.1.85, 2.3.1.86), encoded by Flavobacterium_sp._A33_bc77__testmultiplegenomes.RAST.CDS.722.
- H+ + Hexanoyl-ACP + Malonyl-acyl-carrierprotein- => CO2 + 3-oxooctanoyl-acp + ACP in the cytosol_0. hexanoyl acyl carrier protein malonyl acyl carrier protein C acyltransferase decarboxylating (EC 2.3.1.179, 2.3.1.180, 2.3.1.41), encoded by Flavobacterium_sp._A33_bc77__testmultiplegenomes.RAST.CDS.654 or (Flavobacterium_sp._A33_bc77__testmultiplegenomes.RAST.CDS.2344 or Flavobacterium_sp._A33_bc77__testmultiplegenomes.RAST.CDS.2743).
- NADP + (R)-3-Hydroxyoctanoyl-[acyl-carrier protein] <=> NADPH + H+ + 3-oxooctanoyl-acp in the cytosol_0. (3R)-3-Hydroxyoctanoyl-[acyl-carrier-protein]:NADP+ oxidoreductase (EC 1.1.1.100, 2.3.1.85, 2.3.1.86), encoded by Flavobacterium_sp._A33_bc77__testmultiplegenomes.RAST.CDS.722.
- Acetyl-CoA + Malonyl-acyl-carrierprotein- => CoA + CO2 + Acetoacetyl-ACP in the cytosol_0. FabH (EC 2.3.1.180), encoded by Flavobacterium_sp._A33_bc77__testmultiplegenomes.RAST.CDS.3356 or Flavobacterium_sp._A33_bc77__testmultiplegenomes.RAST.CDS.2285 or Flavobacterium_sp._A33_bc77__testmultiplegenomes.RAST.CDS.3104.
- Decanoyl-ACP + Malonyl-acyl-carrierprotein- => CO2 + 3-oxododecanoyl-acp + ACP in the cytosol_0. Decanoyl acyl carrier protein malonyl acyl carrier protein C acyltransferase decarboxylating (EC 2.3.1.179, 2.3.1.180, 2.3.1.41), encoded by Flavobacterium_sp._A33_bc77__testmultiplegenomes.RAST.CDS.654 or (Flavobacterium_sp._A33_bc77__testmultiplegenomes.RAST.CDS.2743 or Flavobacterium_sp._A33_bc77__testmultiplegenomes.RAST.CDS.2344).
- NADP + D-3-Hydroxydodecanoyl-[acp] <=> NADPH + 3-oxododecanoyl-acp in the cytosol_0. (3R)-3-Hydroxydodecanoyl-[acyl-carrier-protein]:NADP+ oxidoreductase (EC 1.1.1.100, 2.3.1.85, 2.3.1.86), encoded by Flavobacterium_sp._A33_bc77__testmultiplegenomes.RAST.CDS.722.
- Dodecanoyl-ACP + Malonyl-acyl-carrierprotein- => CO2 + 3-oxotetradecanoyl-acp + ACP in the cytosol_0. dodecanoyl acyl carrier protein malonyl acyl carrier protein C acyltransferase decarboxylating (EC 2.3.1.179, 2.3.1.180, 2.3.1.41), encoded by Flavobacterium_sp._A33_bc77__testmultiplegenomes.RAST.CDS.654 or (Flavobacterium_sp._A33_bc77__testmultiplegenomes.RAST.CDS.2344 or Flavobacterium_sp._A33_bc77__testmultiplegenomes.RAST.CDS.2743).
- NADP + HMA <=> NADPH + 3-oxotetradecanoyl-acp in the cytosol_0. 3R 3 Hydroxytetradecanoyl acyl carrier protein NADP plus oxidoreductase (EC 1.1.1.100, 2.3.1.85, 2.3.1.86), encoded by Flavobacterium_sp._A33_bc77__testmultiplegenomes.RAST.CDS.722.
- Myristoyl-ACP + Malonyl-acyl-carrierprotein- => CO2 + 3-oxohexadecanoyl-acp + ACP in the cytosol_0. Tetradecanoyl acyl carrier protein malonyl acyl carrier protein C acyltransferase decarboxylating (EC 2.3.1.179, 2.3.1.180, 2.3.1.41), encoded by Flavobacterium_sp._A33_bc77__testmultiplegenomes.RAST.CDS.654 or (Flavobacterium_sp._A33_bc77__testmultiplegenomes.RAST.CDS.2344 or Flavobacterium_sp._A33_bc77__testmultiplegenomes.RAST.CDS.2743).
- NADP + R-3-hydroxypalmitoyl-acyl-carrierprotein- <=> NADPH + 3-oxohexadecanoyl-acp in the cytosol_0. (3R)-3-Hydroxypalmitoyl-[acyl-carrier-protein]:NADP+ oxidoreductase (EC 1.1.1.100, 2.3.1.85, 2.3.1.86), encoded by Flavobacterium_sp._A33_bc77__testmultiplegenomes.RAST.CDS.722.
- (R)-3-Hydroxybutanoyl-[acyl-carrier protein] <=> H2O + But-2-enoyl-[acyl-carrier protein] in the cytosol_0. (3R)-3-Hydroxybutanoyl-[acyl-carrier-protein] hydro-lyase (EC 4.2.1.58), encoded by Flavobacterium_sp._A33_bc77__testmultiplegenomes.RAST.CDS.655 or Flavobacterium_sp._A33_bc77__testmultiplegenomes.RAST.CDS.730.
- NADH + 2 H+ + But-2-enoyl-[acyl-carrier protein] => NAD + Butyryl-ACP in the cytosol_0. Butyryl acyl carrier protein malonyl CoA C acyltransferasedecarboxylating oxoacyl and enoyl reducing (EC 1.3.1.9, 2.3.1.86), encoded by Flavobacterium_sp._A33_bc77__testmultiplegenomes.RAST.CDS.1252 or Flavobacterium_sp._A33_bc77__testmultiplegenomes.RAST.CDS.1250.
- D-3-Hydroxyhexanoyl-[acp] <=> H2O + (2E)-Hexenoyl-[acp] in the cytosol_0. (3R)-3-Hydroxybutanoyl-[acyl-carrier-protein] hydro-lyase (EC 2.3.1.85, 2.3.1.86, 4.2.1.58), encoded by Flavobacterium_sp._A33_bc77__testmultiplegenomes.RAST.CDS.655 or Flavobacterium_sp._A33_bc77__testmultiplegenomes.RAST.CDS.730.
- NADH + H+ + (2E)-Hexenoyl-[acp] => NAD + Hexanoyl-ACP in the cytosol_0. Hexanoyl acyl carrier protein malonyl CoA C acyltransferasedecarboxylating oxoacyl and enoyl reducing (EC 1.3.1.9, 2.3.1.86), encoded by Flavobacterium_sp._A33_bc77__testmultiplegenomes.RAST.CDS.1252 or Flavobacterium_sp._A33_bc77__testmultiplegenomes.RAST.CDS.1250.
- D-3-Hydroxydodecanoyl-[acp] <=> H2O + (2E)-Dodecenoyl-[acp] in the cytosol_0. (3R)-3-Hydroxybutanoyl-[acyl-carrier-protein] hydro-lyase (EC 2.3.1.85, 2.3.1.86, 4.2.1.58), encoded by Flavobacterium_sp._A33_bc77__testmultiplegenomes.RAST.CDS.655 or Flavobacterium_sp._A33_bc77__testmultiplegenomes.RAST.CDS.730.
- NADH + 2 H+ + (2E)-Dodecenoyl-[acp] => NAD + Dodecanoyl-ACP in the cytosol_0. Dodecanoyl acyl carrier protein malonyl CoA C acyltransferasedecarboxylating oxoacyl and enoyl reducing (EC 1.3.1.9, 2.3.1.86), encoded by Flavobacterium_sp._A33_bc77__testmultiplegenomes.RAST.CDS.1252 or Flavobacterium_sp._A33_bc77__testmultiplegenomes.RAST.CDS.1250.
- ATP + Acetyl-CoA + H2CO3 => ADP + Phosphate + H+ + Malonyl-CoA in the cytosol_0. Acetyl-CoA:carbon-dioxide ligase (ADP-forming) (EC 6.4.1.2), encoded by (Flavobacterium_sp._A33_bc77__testmultiplegenomes.RAST.CDS.3550 or Flavobacterium_sp._A33_bc77__testmultiplegenomes.RAST.CDS.3644) or (Flavobacterium_sp._A33_bc77__testmultiplegenomes.RAST.CDS.2983 or Flavobacterium_sp._A33_bc77__testmultiplegenomes.RAST.CDS.3644) or Flavobacterium_sp._A33_bc77__testmultiplegenomes.RAST.CDS.3642.
- NADH + 2 H+ + (2E)-Tetradecenoyl-[acp] => NAD + Myristoyl-ACP in the cytosol_0. Tetradecanoyl acyl carrier protein malonyl CoA C acyltransferasedecarboxylating oxoacyl and enoyl reducing (EC 1.3.1.9, 2.3.1.86), encoded by Flavobacterium_sp._A33_bc77__testmultiplegenomes.RAST.CDS.1252 or Flavobacterium_sp._A33_bc77__testmultiplegenomes.RAST.CDS.1250.
- R-3-hydroxypalmitoyl-acyl-carrierprotein- <=> H2O + (2E)-Hexadecenoyl-[acp] in the cytosol_0. (3R)-3-Hydroxypalmitoyl-[acyl-carrier-protein] hydro-lyase (EC 2.3.1.85, 2.3.1.86, 4.2.1.61), encoded by Flavobacterium_sp._A33_bc77__testmultiplegenomes.RAST.CDS.730 or Flavobacterium_sp._A33_bc77__testmultiplegenomes.RAST.CDS.655.
- NADH + H+ + (2E)-Hexadecenoyl-[acp] => NAD + hexadecanoyl-acp in the cytosol_0. Hexadecanoyl acyl carrier protein malonyl CoA C acyltransferasedecarboxylating oxoacyl and enoyl reducing (EC 1.3.1.9, 2.3.1.86), encoded by Flavobacterium_sp._A33_bc77__testmultiplegenomes.RAST.CDS.1252 or Flavobacterium_sp._A33_bc77__testmultiplegenomes.RAST.CDS.1250.
- H2O + hexadecanoyl-acp => Palmitate + ACP in the cytosol_0. Oleoyl-[acyl-carrier-protein] hydrolase (EC 2.3.1.85, 3.1.2.14), encoded by Flavobacterium_sp._A33_bc77__testmultiplegenomes.RAST.CDS.1242.
- ATP + CoA + Palmitate => PPi + AMP + H+ + Palmitoyl-CoA in the cytosol_0. Palmitate:CoA ligase (AMP-forming) (EC 6.2.1.3), encoded by Flavobacterium_sp._A33_bc77__testmultiplegenomes.RAST.CDS.3544 or Flavobacterium_sp._A33_bc77__testmultiplegenomes.RAST.CDS.3763.
- (R)-3-Hydroxydecanoyl-[acyl-carrier protein] => H+ + (2E)-Decenoyl-[acp] + H2O in the cytosol_0. (3R)-3-Hydroxybutanoyl-[acyl-carrier-protein] hydro-lyase (EC 2.3.1.85, 2.3.1.86, 4.2.1.58), encoded by unknown gene.
- NADH + 2 H+ + (2E)-Decenoyl-[acp] => NAD + Decanoyl-ACP in the cytosol_0. Decanoyl acyl carrier protein malonyl CoA C acyltransferasedecarboxylating oxoacyl and enoyl reducing (EC 1.3.1.9, 2.3.1.86), encoded by Flavobacterium_sp._A33_bc77__testmultiplegenomes.RAST.CDS.1252 or Flavobacterium_sp._A33_bc77__testmultiplegenomes.RAST.CDS.1250.